Pseudomonas_E_iridis_S13_bc10__testmultiplegenomes_RAST_fbamodel_SEED_model (TheMEMOLab/SalmonMicrobialGenomeAtlas_SMGA): Citrate cycle (TCA cycle)
Organism: an organism or community that the file does not name
11 reactions and 14 genes.
The model file names no subsystems; reactions are grouped by the subsystem or pathway that their identifiers have in BiGG, VMH, KEGG or MetaCyc, so a group may be only a fragment of its pathway.

reaction | equation | compartment | EC | gene rule | PMID
Pyruvate:carbon-dioxide ligase (ADP-forming) | ATP + Pyruvate + H2CO3 ⇌ ADP + Phosphate + Oxaloacetate + H+ | cytosol_0 | 6.4.1.1 | Pseudomonas_E_iridis_S13_bc10__testmultiplegenomes.RAST.CDS.4603 or Pseudomonas_E_iridis_S13_bc10__testmultiplegenomes.RAST.CDS.4602 | -
acetyl CoA oxaloacetate C acetyltransferase thioester hydrolysing | H2O + Acetyl-CoA + Oxaloacetate → CoA + H+ + Citrate | cytosol_0 | 2.3.3.1, 2.3.3.16, 2.3.3.3 | Pseudomonas_E_iridis_S13_bc10__testmultiplegenomes.RAST.CDS.2840 | -
citrate hydro lyase cis aconitate forming | Citrate ⇌ H2O + cis-Aconitate | cytosol_0 | 4.2.1.3, 4.2.1.4 | Pseudomonas_E_iridis_S13_bc10__testmultiplegenomes.RAST.CDS.603 or Pseudomonas_E_iridis_S13_bc10__testmultiplegenomes.RAST.CDS.1005 | -
isocitrate hydro lyase cis aconitate forming | Isocitrate ⇌ H2O + cis-Aconitate | cytosol_0 | 4.2.1.3 | Pseudomonas_E_iridis_S13_bc10__testmultiplegenomes.RAST.CDS.603 or Pseudomonas_E_iridis_S13_bc10__testmultiplegenomes.RAST.CDS.1005 | -
Succinate:CoA ligase (ADP-forming) | ATP + CoA + Succinate ⇌ ADP + Phosphate + Succinyl-CoA | cytosol_0 | 6.2.1.5 | Pseudomonas_E_iridis_S13_bc10__testmultiplegenomes.RAST.CDS.2832 and Pseudomonas_E_iridis_S13_bc10__testmultiplegenomes.RAST.CDS.2831 | -
succinyl-CoA:enzyme N6-(dihydrolipoyl)lysine S-succinyltransferase | Succinyl-CoA + Dihydrolipoamide ⇌ CoA + S-Succinyldihydrolipoamide | cytosol_0 | 2.3.1.61 | Pseudomonas_E_iridis_S13_bc10__testmultiplegenomes.RAST.CDS.2834 | -
3-Carboxy-1-hydroxypropyl-ThPP:lipoamde | Lipoamide + 3-Carboxy-1-hydroxypropyl-ThPP ⇌ TPP + S-Succinyldihydrolipoamide | cytosol_0 | 1.2.4.2 | Pseudomonas_E_iridis_S13_bc10__testmultiplegenomes.RAST.CDS.2835 | -
2-Oxoglutarate:Thiamin diphosphate 2-oxidoreductase(decarboxylating | 2-Oxoglutarate + TPP + H+ → CO2 + 3-Carboxy-1-hydroxypropyl-ThPP | cytosol_0 | 1.2.4.2 | Pseudomonas_E_iridis_S13_bc10__testmultiplegenomes.RAST.CDS.2835 | -
S malate hydro lyase fumarate forming | L-Malate ⇌ H2O + Fumarate | cytosol_0 | 4.2.1.2 | (Pseudomonas_E_iridis_S13_bc10__testmultiplegenomes.RAST.CDS.400 or Pseudomonas_E_iridis_S13_bc10__testmultiplegenomes.RAST.CDS.3607) or Pseudomonas_E_iridis_S13_bc10__testmultiplegenomes.RAST.CDS.22 | -
Isocitrate:NADP+ oxidoreductase (decarboxylating) | NADP + Isocitrate ⇌ NADPH + H+ + Oxalosuccinate | cytosol_0 | 1.1.1.42 | Pseudomonas_E_iridis_S13_bc10__testmultiplegenomes.RAST.CDS.893 or Pseudomonas_E_iridis_S13_bc10__testmultiplegenomes.RAST.CDS.894 | -
oxalosuccinate carboxy lyase 2 oxoglutarate forming | H+ + Oxalosuccinate → CO2 + 2-Oxoglutarate | cytosol_0 | 1.1.1.42, 4.1.1.- | Pseudomonas_E_iridis_S13_bc10__testmultiplegenomes.RAST.CDS.894 or Pseudomonas_E_iridis_S13_bc10__testmultiplegenomes.RAST.CDS.893 | -